A KEGG organism pathway
Organism: Tepidanaerobacter acetatoxydans Re1 (Prokaryotes > Bacteria > Clostridia > Tepidanaerobacter)
Derived from the reference map by orthology, which does not show that the pathway is active here.
Only part of this genome's gene assignments is listed here.

## Reactions
* Hydrogen sulfide => L-Cysteine. O-Acetyl-L-serine + Hydrogen sulfide <=> L-Cysteine + Acetate (R00897, EC 2.5.1.47). Catalysed by cysteine synthase: cysK (TepiRe1_0834).

This pathway is Sulfur cycle - Tepidanaerobacter acetatoxydans Re1.
KEGG pathway tae01320
Class: Pathway map

## Modules complete in this genome
* Cysteine biosynthesis, serine => cysteine (M00021)
